Phenylalanine, tyrosine and tryptophan biosynthesis in Lactiplantibacillus plantarum WCFS1
Subsystem of model_Lplantarum_diamond_sampler (BioSystemsUM/merlinv4_paper), a genome-scale metabolic model of Lactiplantibacillus plantarum WCFS1. It holds 17 reactions and 18 genes.

1. L-Tyrosine + 2-Oxoglutarate <=> 3-(4-Hydroxyphenyl)pyruvate + L-Glutamate (R00734__in), EC 2.6.1.57, 2.6.1.5, 2.6.1.1, 2.6.1.9
   L-Tyrosine + 2-Oxoglutarate <=> L-Glutamate + 3-(4-Hydroxyphenyl)pyruvate  (inside)
   Genes: lp_2551 or lp_1280 or lp_1410

2. L-Phenylalanine + 2-Oxoglutarate <=> Phenylpyruvate + L-Glutamate (R00694__in), EC 2.6.1.57, 2.6.1.5, 2.6.1.1, 2.6.1.9
   2-Oxoglutarate + L-Phenylalanine <=> L-Glutamate + Phenylpyruvate  (inside)
   Genes: lp_2551 or lp_1410 or lp_1280

3. Chorismate + L-Glutamine <=> Anthranilate + Pyruvate + L-Glutamate (R00986__in), EC 4.1.3.27
   Chorismate + L-Glutamine <=> L-Glutamate + Anthranilate + Pyruvate  (inside)
   Genes: lp_1652

4. Chorismate + Ammonia <=> Anthranilate + Pyruvate + H2O (R00985__in), EC 4.1.3.27
   Ammonia + Chorismate <=> H2O + Anthranilate + Pyruvate  (inside)
   Genes: lp_1652

5. N-(5-Phospho-D-ribosyl)anthranilate + Diphosphate <=> Anthranilate + 5-Phospho-alpha-D-ribose 1-diphosphate (R01073__in), EC 2.4.2.18
   Diphosphate + N-(5-Phospho-D-ribosyl)anthranilate <=> Anthranilate + 5-Phospho-alpha-D-ribose 1-diphosphate  (inside)
   Genes: lp_1654

6. Prephenate + NAD+ <=> 3-(4-Hydroxyphenyl)pyruvate + CO2 + NADH + H+ (R01728__in), EC 1.3.1.12
   Prephenate + NAD+ <=> H+ + NADH + 3-(4-Hydroxyphenyl)pyruvate + CO2  (inside)
   Genes: lp_2034

7. 2-Dehydro-3-deoxy-D-arabino-heptonate 7-phosphate <=> 3-Dehydroquinate + Orthophosphate (R03083__in), EC 4.2.3.4
   2-Dehydro-3-deoxy-D-arabino-heptonate 7-phosphate <=> 3-Dehydroquinate + Orthophosphate  (inside)
   Genes: lp_1086

8. 3-Dehydroquinate <=> 3-Dehydroshikimate + H2O (R03084__in), EC 4.2.1.10
   3-Dehydroquinate <=> H2O + 3-Dehydroshikimate  (inside)
   Genes: lp_3493

9. Shikimate + NADP+ <=> 3-Dehydroshikimate + NADPH + H+ (R02413__in), EC 1.1.1.282, 1.1.1.25
   Shikimate + NADP+ <=> H+ + NADPH + 3-Dehydroshikimate  (inside)
   Genes: lp_1084 or lp_3499

10. ATP + Shikimate <=> ADP + Shikimate 3-phosphate (R02412__in), EC 2.7.1.71
   Shikimate + ATP <=> ADP + Shikimate 3-phosphate  (inside)
   Genes: lp_2033

11. Phosphoenolpyruvate + Shikimate 3-phosphate <=> Orthophosphate + 5-O-(1-Carboxyvinyl)-3-phosphoshikimate (R03460__in), EC 2.5.1.19
   Phosphoenolpyruvate + Shikimate 3-phosphate <=> 5-O-(1-Carboxyvinyl)-3-phosphoshikimate + Orthophosphate  (inside)
   Genes: lp_2035

12. 5-O-(1-Carboxyvinyl)-3-phosphoshikimate <=> Chorismate + Orthophosphate (R01714__in), EC 4.2.3.5
   5-O-(1-Carboxyvinyl)-3-phosphoshikimate <=> Chorismate + Orthophosphate  (inside)
   Genes: lp_2037

13. N-(5-Phospho-D-ribosyl)anthranilate <=> 1-(2-Carboxyphenylamino)-1-deoxy-D-ribulose 5-phosphate (R03509__in), EC 5.3.1.24
   N-(5-Phospho-D-ribosyl)anthranilate <=> 1-(2-Carboxyphenylamino)-1-deoxy-D-ribulose 5-phosphate  (inside)
   Genes: lp_1656 or lp_2556

14. 1-(2-Carboxyphenylamino)-1-deoxy-D-ribulose 5-phosphate <=> Indoleglycerol phosphate + CO2 + H2O (R03508__in), EC 4.1.1.48
   1-(2-Carboxyphenylamino)-1-deoxy-D-ribulose 5-phosphate <=> H2O + Indoleglycerol phosphate + CO2  (inside)
   Genes: lp_1655

15. L-Serine + Indoleglycerol phosphate <=> L-Tryptophan + D-Glyceraldehyde 3-phosphate + H2O (R02722__in), EC 4.2.1.20
   Indoleglycerol phosphate + L-Serine <=> H2O + L-Tryptophan + D-Glyceraldehyde 3-phosphate  (inside)
   Genes: lp_1657 or (lp_1658 and lp_1657)

16. L-Serine + Indole <=> L-Tryptophan + H2O (R00674__in), EC 4.2.1.122, 4.2.1.20
   Indole + L-Serine <=> H2O + L-Tryptophan  (inside)
   Genes: lp_1658 or lp_1657

17. Indoleglycerol phosphate <=> Indole + D-Glyceraldehyde 3-phosphate (R02340__in), EC 4.1.2.8, 4.2.1.20
   Indoleglycerol phosphate <=> Indole + D-Glyceraldehyde 3-phosphate  (inside)
   Genes: lp_1658 or lp_1657